Reactions with no subsystem in an organism that the file does not name (part 4 of 19)
Subsystem of ecModel (Yeast-Species-GEMs, ec_yHMPu5000034710_Kluyveromyces_dobzhanskii_GEM), a genome-scale metabolic model of an organism that the file does not name. It holds 3459 reactions and 605 genes.

- NAD + (R)-3-hydroxyicosanoyl-CoA => H+ + NADH + 3-oxoicosanoyl-CoA in the peroxisome. 3-hydroxyacyl-CoA dehydrogenase (3-oxoicosanoyl-CoA) (EC 1.1.1.n12, 4.2.1.119), encoded by A0A0A8L194_9SACH.
- H2O + trans-docos-2-enoyl-CoA => (R)-3-hydroxydocosanoyl-CoA in the peroxisome. 2-enoyl-CoA hydratase (3-hydroxydocosanoyl-CoA) (EC 1.1.1.n12, 4.2.1.119), encoded by A0A0A8L194_9SACH.
- NAD + (R)-3-hydroxydocosanoyl-CoA => H+ + NADH + 3-oxodocosanoyl-CoA in the peroxisome. 3-hydroxyacyl-CoA dehydrogenase (3-oxodocosanoyl-CoA) (EC 1.1.1.n12, 4.2.1.119), encoded by A0A0A8L194_9SACH.
- H2O + trans-tetracos-2-enoyl-CoA => (R)-3-hydroxytetracosanoyl-CoA in the peroxisome. 2-enoyl-CoA hydratase (3-hydroxytetracosanoyl-CoA) (EC 1.1.1.n12, 4.2.1.119), encoded by A0A0A8L194_9SACH.
- NAD + (R)-3-hydroxytetracosanoyl-CoA => H+ + NADH + 3-oxotetracosanoyl-CoA in the peroxisome. 3-hydroxyacyl-CoA dehydrogenase (3-oxotetracosanoyl-CoA) (EC 1.1.1.n12, 4.2.1.119), encoded by A0A0A8L194_9SACH.
- H2O + trans-2,cis-9-hexadecadienoyl-CoA => (R)-3-hydroxy-cis-hexadec-9-enoyl-CoA in the peroxisome. 2-enoyl-CoA hydratase (3-hydroxy-cis-hexadec-9-enoyl-CoA) (EC 1.1.1.n12, 4.2.1.119), encoded by A0A0A8L194_9SACH.
- NAD + (R)-3-hydroxy-cis-hexadec-9-enoyl-CoA => H+ + NADH + 3-oxo-cis-hexadec-9-enoyl-CoA in the peroxisome. 3-hydroxyacyl-CoA dehydrogenase (3-oxo-cis-hexadec-9-enoyl-CoA) (EC 1.1.1.n12, 4.2.1.119), encoded by A0A0A8L194_9SACH.
- H2O + trans-2,cis-7-tetradecadienoyl-CoA => (R)-3-hydroxy-cis-tetradec-7-enoyl-CoA in the peroxisome. 2-enoyl-CoA hydratase (3-hydroxy-cis-tetradec-7-enoyl-CoA) (EC 1.1.1.n12, 4.2.1.119), encoded by A0A0A8L194_9SACH.
- NAD + (R)-3-hydroxy-cis-tetradec-7-enoyl-CoA => H+ + NADH + 3-oxo-cis-tetradec-7-enoyl-CoA in the peroxisome. 3-hydroxyacyl-CoA dehydrogenase (3-oxo-cis-tetradec-7-enoyl-CoA) (EC 1.1.1.n12, 4.2.1.119), encoded by A0A0A8L194_9SACH.
- H2O + trans-2,cis-5-dodecadienoyl-CoA => (R)-3-hydroxy-cis-dodec-5-enoyl-CoA in the peroxisome. 2-enoyl-CoA hydratase (3-hydroxy-cis-dodec-5-enoyl-CoA) (EC 1.1.1.n12, 4.2.1.119), encoded by A0A0A8L194_9SACH.
- NAD + (R)-3-hydroxy-cis-dodec-5-enoyl-CoA => H+ + NADH + 3-oxo-cis-dodec-5-enoyl-CoA in the peroxisome. 3-hydroxyacyl-CoA dehydrogenase (3-oxo-cis-dodec-5-enoyl-CoA) (EC 1.1.1.n12, 4.2.1.119), encoded by A0A0A8L194_9SACH.
- H2O + trans-2,cis-9-octadecadienoyl-CoA => (R)-3-hydroxy-cis-octadec-9-enoyl-CoA in the peroxisome. 2-enoyl-CoA hydratase (3-hydroxy-cis-octadec-9-enoyl-CoA) (EC 1.1.1.n12, 4.2.1.119), encoded by A0A0A8L194_9SACH.
- NAD + (R)-3-hydroxy-cis-octadec-9-enoyl-CoA => H+ + NADH + 3-oxo-cis-octadec-9-enoyl-CoA in the peroxisome. 3-hydroxyacyl-CoA dehydrogenase (3-oxo-cis-octadec-9-enoyl-CoA) (EC 1.1.1.n12, 4.2.1.119), encoded by A0A0A8L194_9SACH.
- H2O + trans-2,cis-7-hexadecadienoyl-CoA => (R)-3-hydroxy-cis-hexadec-7-enoyl-CoA in the peroxisome. 2-enoyl-CoA hydratase (3-hydroxy-cis-hexadec-7-enoyl-CoA) (EC 1.1.1.n12, 4.2.1.119), encoded by A0A0A8L194_9SACH.
- NAD + (R)-3-hydroxy-cis-hexadec-7-enoyl-CoA => H+ + NADH + 3-oxo-cis-hexadec-7-enoyl-CoA in the peroxisome. 3-hydroxyacyl-CoA dehydrogenase (3-oxo-cis-hexadec-7-enoyl-CoA) (EC 1.1.1.n12, 4.2.1.119), encoded by A0A0A8L194_9SACH.
- H2O + trans-2,cis-5-tetradecadienoyl-CoA => (R)-3-hydroxy-cis-tetradec-5-enoyl-CoA in the peroxisome. 2-enoyl-CoA hydratase (3-hydroxy-cis-tetradec-5-enoyl-CoA) (EC 1.1.1.n12, 4.2.1.119), encoded by A0A0A8L194_9SACH.
- NAD + (R)-3-hydroxy-cis-tetradec-5-enoyl-CoA => H+ + NADH + 3-oxo-cis-tetradec-5-enoyl-CoA in the peroxisome. 3-hydroxyacyl-CoA dehydrogenase (3-oxo-cis-tetradec-5-enoyl-CoA) (EC 1.1.1.n12, 4.2.1.119), encoded by A0A0A8L194_9SACH.
- trans-3,cis-5-dodecadienoyl-CoA => trans-2,trans-4-dodecadienoyl-CoA in the peroxisome. delta(3,5)-delta(2,4)-dienoyl-CoA isomerase (trans-3,cis-5-dodecadienoyl-CoA) (EC 5.3.3.-), encoded by A0A0A8L1W5_9SACH.
- trans-3,cis-5-tetradecadienoyl-CoA => trans-2,trans-4-tetradecadienoyl-CoA in the peroxisome. delta(3,5)-delta(2,4)-dienoyl-CoA isomerase (trans-3,cis-5-tetradecadienoyl-CoA) (EC 5.3.3.-), encoded by A0A0A8L1W5_9SACH.
- raffinose => D-fructose + melibiose in the extracellular. raffinose invertase (EC 5.3.1.16), encoded by A0A0A8L139_9SACH.
- D-fructose + D-glucose => H2O + turanose in the extracellular. alpha-glucosidase (reversible) (EC 3.2.1.20), no gene assigned. NOTES: added after the Biolog update (PR #149); sabiork:11699;turanose_C Source
- H2O + turanose => D-fructose + D-glucose in the extracellular. alpha-glucosidase (EC 3.2.1.20), no gene assigned. NOTES: added after the Biolog update (PR #149); sabiork:11699;turanose_C Source
- ATP [cytoplasm] + H2O [cytoplasm] + taurocholic acid [cytoplasm] => ADP [cytoplasm] + H+ [cytoplasm] + phosphate [cytoplasm] + taurocholic acid [vacuole]. taurcholate via ABC system, encoded by A0A0A8LD94_9SACH or A0A0A8L7L0_9SACH or A0A0A8L3Y5_9SACH or A0A0A8LBB2_9SACH.
- gamma-aminobutyrate [extracellular] + H+ [extracellular] => gamma-aminobutyrate [cytoplasm] + H+ [cytoplasm]. 4-aminobutyrate transport, encoded by A0A0A8LAT7_9SACH or A0A0A8LAL6_9SACH or A0A0A8LBX2_9SACH or A0A0A8L0L7_9SACH.
- 5-aminolevulinate [extracellular] + H+ [extracellular] => 5-aminolevulinate [cytoplasm] + H+ [cytoplasm]. 5-aminolevulinate transport, encoded by A0A0A8LAT7_9SACH or A0A0A8L0L7_9SACH.
- 5-aminolevulinate [cytoplasm] => 5-aminolevulinate [mitochondrion]. 5-aminolevulinate transport, no gene assigned.
- 5-aminolevulinate [mitochondrion] => 5-aminolevulinate [cytoplasm]. 5-aminolevulinate transport (reversible), no gene assigned.
- adenine [extracellular] + H+ [extracellular] => adenine [cytoplasm] + H+ [cytoplasm]. adenine transport, encoded by A0A0A8L4N8_9SACH or A0A0A8L3U7_9SACH.
- adenine [cytoplasm] => adenine [mitochondrion]. adenine transport, no gene assigned.
- adenine [mitochondrion] => adenine [cytoplasm]. adenine transport (reversible), no gene assigned.
- adenosine [extracellular] + H+ [extracellular] => adenosine [cytoplasm] + H+ [cytoplasm]. adenosine transport, encoded by A0A0A8L9T5_9SACH.
- ADP [cytoplasm] + ATP [mitochondrion] => ADP [mitochondrion] + ATP [cytoplasm]. ADP/ATP transporter, encoded by A0A0A8L0J4_9SACH.
- ADP [peroxisome] + ATP [cytoplasm] + H+ [peroxisome] => ADP [cytoplasm] + ATP [peroxisome] + H+ [cytoplasm]. ADP/ATP transporter, encoded by A0A0A8L2P7_9SACH.
- allantoate [extracellular] => allantoate [cytoplasm]. allantoate uniport, encoded by A0A0A8L6C7_9SACH or A0A0A8L8T9_9SACH or A0A0A8L6C7_9SACH.
- allantoin [extracellular] => allantoin [cytoplasm]. allantoin uniport, encoded by A0A0A8L5M1_9SACH.
- ammonium [extracellular] => ammonium [cytoplasm]. ammonia transport, encoded by A0A0A8L7X9_9SACH or A0A0A8L0E1_9SACH or A0A0A8L5W2_9SACH.
- AMP [peroxisome] + ATP [cytoplasm] + H+ [peroxisome] => AMP [cytoplasm] + ATP [peroxisome] + H+ [cytoplasm]. AMP/ATP transporter, encoded by A0A0A8L2P7_9SACH.
- biotin [extracellular] + H+ [extracellular] => biotin [cytoplasm] + H+ [cytoplasm]. biotin uptake, encoded by A0A0A8L4P2_9SACH or A0A0A8L2Q9_9SACH.
- CoA [cytoplasm] => CoA [mitochondrion]. coenzyme A transport, encoded by A0A0A8L7N5_9SACH.
- cytidine [extracellular] + H+ [extracellular] => cytidine [cytoplasm] + H+ [cytoplasm]. cytidine transport, encoded by A0A0A8L9T5_9SACH.
- cytosine [extracellular] + H+ [extracellular] => cytosine [cytoplasm] + H+ [cytoplasm]. cytosine transport, encoded by A0A0A8L4N8_9SACH or A0A0A8L3U7_9SACH.
- FADH2 [mitochondrion] => FADH2 [cytoplasm]. fadH2 transport, encoded by A0A0A8LBD3_9SACH.
- glutathione [extracellular] => glutathione [cytoplasm]. glutathione transport, encoded by A0A0A8L3T1_9SACH or A0A0A8L579_9SACH.
- ATP [cytoplasm] + glutathione [cytoplasm] + H2O [cytoplasm] => ADP [cytoplasm] + glutathione [vacuole] + H+ [cytoplasm] + phosphate [cytoplasm]. reduced glutathione via ABC system, encoded by A0A0A8LD94_9SACH or A0A0A8L7L0_9SACH or A0A0A8L3Y5_9SACH or A0A0A8LBB2_9SACH.
- glutathione [vacuole] => glutathione [cytoplasm]. glutathione transport (reversible), encoded by A0A0A8LD94_9SACH or A0A0A8L7L0_9SACH or A0A0A8L3Y5_9SACH or A0A0A8LBB2_9SACH.
- glutathione [cytoplasm] => glutathione [vacuole]. glutathione transport, encoded by A0A0A8LD94_9SACH or A0A0A8L7L0_9SACH or A0A0A8L3Y5_9SACH or A0A0A8LBB2_9SACH.
- glutathione + H2O => L-cysteinylglycine + L-glutamate in the cytoplasm. (5-glutamyl)-peptide:amino-acid 5-glutamyltransferase (EC 3.4.-.-), encoded by A0A0A8LAV6_9SACH and A0A0A8L6A9_9SACH. NOTES: added after new annotation (PR #142)
- 2 glutathione + dehydroascorbate => glutathione disulfide + ascorbate in the cytoplasm. glutathione:dehydroascorbate oxidoreductase (EC 2.5.1.18, 1.8.5.1), encoded by A0A0A8LCA1_9SACH. NOTES: added after new annotation (PR #142)
- glutathione disulfide + ascorbate => 2 glutathione + dehydroascorbate in the cytoplasm. glutathione:dehydroascorbate oxidoreductase (reversible) (EC 2.5.1.18, 1.8.5.1), encoded by A0A0A8LCA1_9SACH. NOTES: added after new annotation (PR #142)
- glutathione [cytoplasm] => glutathione [endoplasmic reticulum]. glutathione transport, no gene assigned. NOTES: added after Gapfilling (PR #185); MNXR100449
- RX + glutathione => HX + R-S-glutathione in the endoplasmic reticulum. Glutathione S-transferase 1 (EC 2.5.1.18) (GST-I), encoded by A0A0A8KYW6_9SACH. NOTES: added after new annotation (PR #142)
- HX + R-S-glutathione => RX + glutathione in the endoplasmic reticulum. Glutathione S-transferase 1 (EC 2.5.1.18) (GST-I) (reversible), encoded by A0A0A8KYW6_9SACH. NOTES: added after new annotation (PR #142)
- glutathione [endoplasmic reticulum] => glutathione [cytoplasm]. glutathione transport (reversible), no gene assigned. NOTES: added after Gapfilling (PR #185); MNXR100449
- glutathione + 1.1111e-07 prot_A0A0A8LB80 => L-cysteinylglycine + 5-oxo-L-proline in the cytoplasm. Glutathione-specific gamma-glutamylcyclotransferase (Gamma-GCG) (EC 4.3.2.-) (No1), encoded by A0A0A8LB80_9SACH.
- ATP + 2 H2O + 5-oxo-L-proline => ADP + H+ + L-glutamate + phosphate in the cytoplasm. 5-oxo-L-proline amidohydrolase (ATP-hydrolysing) (EC 3.5.2.9), encoded by A0A0A8L2W8_9SACH or A0A0A8L5J1_9SACH. NOTES: added after new annotation (PR #142)
- glutathione + RX => pmet_r_4200 in the cytoplasm. Glutathione S-transferase 1 (EC 2.5.1.18) (GST-I) (arm), encoded by A0A0A8L005_9SACH or A0A0A8LCA1_9SACH.
- 3.6075e-05 prot_A0A0A8L005 + pmet_r_4200 => HX + R-S-glutathione in the cytoplasm. Glutathione S-transferase 1 (EC 2.5.1.18) (GST-I) (No1), encoded by A0A0A8L005_9SACH.
- HX + R-S-glutathione => pmet_r_4200_REV in the cytoplasm. Glutathione S-transferase 1 (EC 2.5.1.18) (GST-I) (reversible) (arm), encoded by A0A0A8L005_9SACH or A0A0A8LCA1_9SACH.
- 3.6075e-05 prot_A0A0A8L005 + pmet_r_4200_REV => glutathione + RX in the cytoplasm. Glutathione S-transferase 1 (EC 2.5.1.18) (GST-I) (reversible) (No1), encoded by A0A0A8L005_9SACH.
- 3.6075e-05 prot_A0A0A8LCA1 + pmet_r_4200_REV => glutathione + RX in the cytoplasm. Glutathione S-transferase 1 (EC 2.5.1.18) (GST-I) (reversible) (No2), encoded by A0A0A8LCA1_9SACH.
- pmet_r_4200 + 3.6075e-05 prot_A0A0A8LCA1 => HX + R-S-glutathione in the cytoplasm. Glutathione S-transferase 1 (EC 2.5.1.18) (GST-I) (No2), encoded by A0A0A8LCA1_9SACH.
- GDP [mitochondrion] + GTP [cytoplasm] + H+ [cytoplasm] => GDP [cytoplasm] + GTP [mitochondrion] + H+ [mitochondrion]. GTP/GDP translocase, encoded by A0A0A8LAR9_9SACH.
- H+ [extracellular] + myo-inositol [extracellular] => H+ [cytoplasm] + myo-inositol [cytoplasm]. inositol transport, encoded by A0A0A8LB25_9SACH.
- myo-inositol [cytoplasm] => myo-inositol [endoplasmic reticulum membrane]. myo-inositol transport, cytoplasm-ER membrane, no gene assigned.
- myo-inositol [endoplasmic reticulum membrane] => myo-inositol [cytoplasm]. myo-inositol transport, cytoplasm-ER membrane (reversible), no gene assigned.
- myo-inositol + oxygen => H+ + H2O + D-glucuronate in the cytoplasm. myo-Inositol:oxygen oxidoreductase (EC 1.13.99.1), encoded by A0A0A8L923_9SACH.
- iron(2+) [extracellular] => iron(2+) [cytoplasm]. iron (II) transport, encoded by A0A0A8L1J3_9SACH or A0A0A8LCG6_9SACH or A0A0A8LC78_9SACH.
- H+ [vacuole] + L-cystine [vacuole] => H+ [cytoplasm] + L-cystine [cytoplasm]. L-cystine transport, encoded by A0A0A8LDY8_9SACH.
- (S)-lactate [extracellular] + H+ [extracellular] => (S)-lactate [cytoplasm] + H+ [cytoplasm]. L-lactate transport, encoded by A0A0A8L9M8_9SACH or A0A0A8LCG7_9SACH.
- N,N'-diformyldityrosine [cytoplasm] => N,N'-diformyldityrosine [extracellular]. N,N'-diformyldityrosine transport, encoded by A0A0A8LAC1_9SACH.
- NAD [cytoplasm] => NAD [mitochondrion]. NAD transport, encoded by A0A0A8L4B9_9SACH.
- dAMP [mitochondrion] + NAD [cytoplasm] => dAMP [cytoplasm] + NAD [mitochondrion]. NAD transport, encoded by A0A0A8L4B9_9SACH.
- AMP [mitochondrion] + NAD [cytoplasm] => AMP [cytoplasm] + NAD [mitochondrion]. NAD transport, encoded by A0A0A8L4B9_9SACH.
- dGMP [mitochondrion] + NAD [cytoplasm] => dGMP [cytoplasm] + NAD [mitochondrion]. NAD transport, encoded by A0A0A8L4B9_9SACH.
- H+ [cytoplasm] + ornithine [mitochondrion] => H+ [mitochondrion] + ornithine [cytoplasm]. ornithine transport, encoded by A0A0A8L5U0_9SACH.
- H+ [cytoplasm] + ornithine [cytoplasm] => H+ [extracellular] + ornithine [extracellular]. orntithine transport (reversible), encoded by A0A0A8L199_9SACH or A0A0A8L8A9_9SACH or A0A0A8L3L9_9SACH or A0A0A8L0R6_9SACH or A0A0A8L147_9SACH or A0A0A8L0D3_9SACH or A0A0A8L1P9_9SACH.
- H+ [extracellular] + ornithine [extracellular] => H+ [cytoplasm] + ornithine [cytoplasm]. orntithine transport, encoded by A0A0A8L199_9SACH or A0A0A8L8A9_9SACH or A0A0A8L3L9_9SACH or A0A0A8L0R6_9SACH or A0A0A8L147_9SACH or A0A0A8L0D3_9SACH or A0A0A8L1P9_9SACH.
- H+ [extracellular] + phosphate [extracellular] => H+ [cytoplasm] + phosphate [cytoplasm]. phosphate transport, encoded by A0A0A8L2Y2_9SACH or A0A0A8L1S9_9SACH or A0A0A8L9B2_9SACH or A0A0A8L9K6_9SACH.
- H+ [cytoplasm] + phosphate [cytoplasm] => H+ [mitochondrion] + phosphate [mitochondrion]. phosphate transport, encoded by A0A0A8LCY4_9SACH.
- H+ [extracellular] + S-adenosyl-L-methionine [extracellular] => H+ [cytoplasm] + S-adenosyl-L-methionine [cytoplasm]. S-adenosyl-L-methionine transport, encoded by A0A0A8L199_9SACH or A0A0A8L8A9_9SACH or A0A0A8L0R6_9SACH or A0A0A8L147_9SACH or A0A0A8L0D3_9SACH.
- H+ [extracellular] + S-methyl-L-methionine [extracellular] => H+ [cytoplasm] + S-methyl-L-methionine [cytoplasm]. S-methylmethionine permease, encoded by A0A0A8L199_9SACH or A0A0A8L8A9_9SACH or A0A0A8L0R6_9SACH or A0A0A8L147_9SACH or A0A0A8L0D3_9SACH.
- H+ [extracellular] + sodium [cytoplasm] => H+ [cytoplasm] + sodium [extracellular]. sodium proton antiporter, encoded by A0A0A8L1T2_9SACH or A0A0A8L6W4_9SACH.
- sulphate [extracellular] => sulphate [cytoplasm]. sulfate uniport, encoded by A0A0A8LBL0_9SACH.
- H+ [extracellular] + thiamine [extracellular] => H+ [cytoplasm] + thiamine [cytoplasm]. thiamine transport, encoded by A0A0A8L3F3_9SACH or A0A0A8L570_9SACH.
- UDP-D-galactose [cytoplasm] => UDP-D-galactose [Golgi]. UDPgalactose transport, encoded by A0A0A8L6M2_9SACH.
- H+ [extracellular] + uracil [extracellular] => H+ [cytoplasm] + uracil [cytoplasm]. uracil transport, encoded by A0A0A8L5M1_9SACH.
- H+ [extracellular] + uridine [extracellular] => H+ [cytoplasm] + uridine [cytoplasm]. uridine transport, encoded by A0A0A8L5M1_9SACH.
- FMN [mitochondrion] + H+ [cytoplasm] + UMP [mitochondrion] + UTP [cytoplasm] => FMN [cytoplasm] + H+ [mitochondrion] + UMP [cytoplasm] + UTP [mitochondrion]. UTP transport, encoded by A0A0A8L8C0_9SACH.
- 2 H+ [cytoplasm] + UMP [mitochondrion] + UTP [cytoplasm] => 2 H+ [mitochondrion] + UMP [cytoplasm] + UTP [mitochondrion]. UTP/UMP antiport, encoded by A0A0A8L8C0_9SACH.
- H2O [extracellular] => H2O [cytoplasm]. water diffusion, encoded by A0A0A8L2P6_9SACH.
- 5'-phosphoribosyl-5-aminoimidazole + 2 H+ => 4-amino-5-hydroxymethyl-2-methylpyrimidine + glycolaldehyde + phosphate in the cytoplasm. 4-amino-5-hydroxymethyl-2-methylpyrimidine synthetase, encoded by A0A0A8L2Y0_9SACH.
- 5-formyltetrahydrofolic acid + ATP => 5,10-methenyl-THF + ADP + phosphate in the mitochondrion. 5-formethyltetrahydrofolate cyclo-ligase, encoded by A0A0A8KZ22_9SACH.
- O-acetylcarnitine [peroxisome] => O-acetylcarnitine [cytoplasm]. acetylcarnitine transport, no gene assigned.
- (R)-carnitine [mitochondrion] + O-acetylcarnitine [cytoplasm] => (R)-carnitine [cytoplasm] + O-acetylcarnitine [mitochondrion]. carnithine-acetylcarnithine carrier, encoded by A0A0A8L939_9SACH.
- (R)-carnitine [cytoplasm] => (R)-carnitine [peroxisome]. carnitine transport, no gene assigned.
- (R)-carnitine [cytoplasm] + O-acetylcarnitine [peroxisome] => (R)-carnitine [peroxisome] + O-acetylcarnitine [cytoplasm]. carnitine-acetylcarnitine carrier, no gene assigned.
- O-acetylcarnitine [cytoplasm] => O-acetylcarnitine [mitochondrion]. O-acetylcarnintine transport into mitochondria, encoded by A0A0A8L939_9SACH.
- (R)-carnitine [cytoplasm] => (R)-carnitine [extracellular]. L-carnitine transport (reversible), encoded by A0A0A8L578_9SACH.
- (R)-carnitine [extracellular] => (R)-carnitine [cytoplasm]. L-carnitine transport, encoded by A0A0A8L578_9SACH.
- ADP [cytoplasm] => ADP [nucleus]. ADP transport, no gene assigned.
- ADP [cytoplasm] => ADP [endoplasmic reticulum]. ADP transport, no gene assigned.
- AMP [nucleus] => AMP [cytoplasm]. AMP transport, no gene assigned.
- ATP [cytoplasm] => ATP [nucleus]. ATP diffusion, no gene assigned.
- ATP [cytoplasm] => ATP [endoplasmic reticulum]. ATP transport, no gene assigned.
- CO2 + H2O => bicarbonate + H+ in the mitochondrion. bicarbonate formation, no gene assigned.
- bicarbonate + H+ => CO2 + H2O in the mitochondrion. bicarbonate formation (reversible), no gene assigned.
- CO2 + H2O => bicarbonate + H+ in the nucleus. bicarbonate formation, no gene assigned.
- bicarbonate + H+ => CO2 + H2O in the nucleus. bicarbonate formation (reversible), no gene assigned.
- bicarbonate [nucleus] => bicarbonate [cytoplasm]. bicarbonate transport (reversible), no gene assigned.
- bicarbonate [cytoplasm] => bicarbonate [nucleus]. bicarbonate transport, no gene assigned.
- ATP + bicarbonate + L-threonine + 1.3617e-06 prot_A0A0A8L8H8 => diphosphate + H2O + L-Threonylcarbamoyladenylate in the cytoplasm. ATP:L-threonyl,bicarbonate adenylyltransferase (No1), encoded by A0A0A8L8H8_9SACH.
- bicarbonate + H+ + 1.382e-10 prot_A0A0A8L9A8 => CO2 + H2O in the cytoplasm. bicarbonate formation (reversible) (No1), encoded by A0A0A8L9A8_9SACH.
- CO2 + H2O => bicarbonate + H+ in the extracellular. bicarbonate formation, no gene assigned.
- bicarbonate + H+ => CO2 + H2O in the extracellular. bicarbonate formation (reversible), no gene assigned.
- chorismate => 4-hydroxybenzoate + pyruvate in the cytoplasm. chorismate pyruvate lyase, no gene assigned.
- CMP + H2O => cytosine + ribose-5-phosphate in the cytoplasm. CMP nucleosidase, no gene assigned.
- CO2 [cytoplasm] => CO2 [endoplasmic reticulum]. CO2 transport, no gene assigned.
- CO2 [nucleus] => CO2 [cytoplasm]. CO2 transport, no gene assigned.
- CO2 [cytoplasm] => CO2 [peroxisome]. CO2 transport, no gene assigned.
- CO2 [cytoplasm] => CO2 [mitochondrion]. CO2 transport, no gene assigned.
- CO2 [cytoplasm] => CO2 [extracellular]. CO2 transport, no gene assigned.
- CoA [cytoplasm] => CoA [endoplasmic reticulum]. coenzyme A transport, no gene assigned.
- CoA [cytoplasm] => CoA [nucleus]. coenzyme A transport, no gene assigned.
- CoA [peroxisome] => CoA [cytoplasm]. coenzyme A transport, no gene assigned.
- ATP + CMP => ADP + CDP in the cytoplasm. cytidylate kinase (CMP), no gene assigned.
- CDP [cytoplasm] => CDP [nucleus]. CDP transport, no gene assigned.
- CDP [nucleus] => CDP [cytoplasm]. CDP transport (reversible), no gene assigned.
- CDP [cytoplasm] => CDP [endoplasmic reticulum membrane]. CDP transport, cytoplasm-ER membrane, no gene assigned.
- CDP [endoplasmic reticulum membrane] => CDP [cytoplasm]. CDP transport, cytoplasm-ER membrane (reversible), no gene assigned.
- ATP + H+ + H2O => ammonium + ITP in the cytoplasm. ATP deamination, no gene assigned.
- ADP + H+ + H2O => ammonium + IDP in the cytoplasm. ADP deamination, no gene assigned.
- 2'-deoxyadenosine [extracellular] => 2'-deoxyadenosine [cytoplasm]. deoxyadenosine transport, no gene assigned.
- deoxycytidine [extracellular] => deoxycytidine [cytoplasm]. deoxycytidine transport, no gene assigned.
- 2'-deoxyguanosine [extracellular] => 2'-deoxyguanosine [cytoplasm]. deoxyguanosine transport, no gene assigned.
- 2'-deoxyinosine [extracellular] => 2'-deoxyinosine [cytoplasm]. deoxyinosine transport, no gene assigned.
- 2'-deoxyuridine [extracellular] => 2'-deoxyuridine [cytoplasm]. deoxyuridine transport, encoded by A0A0A8L5M1_9SACH.
- 2'-deoxyuridine + ATP => ADP + dUMP + H+ in the cytoplasm. deoxyuridine kinase (ATP:deoxyuridine), no gene assigned.
- dUMP [cytoplasm] => dUMP [nucleus]. dUMP transport, no gene assigned.
- dUMP [nucleus] => dUMP [cytoplasm]. dUMP transport (reversible), no gene assigned.
- 3'-dephospho-CoA + ATP => ADP + CoA + H+ in the cytoplasm. dephospho-CoA kinase, no gene assigned.
- 7,8-dihydroneopterin 3'-triphosphate + H2O => 7,8-dihydroneopterin 3'-phosphate + diphosphate + H+ in the cytoplasm. dihydroneopterin triphosphate pyrophosphatase, no gene assigned.
- 7,8-dihydroneopterin 3'-phosphate + H2O + 7.2527e-08 prot_A0A0A8L5L3 => 7,8-dihydroneopterin + phosphate in the cytoplasm. dihydroneopterin monophosphate dephosphorylase (No1), encoded by A0A0A8L5L3_9SACH.
- 7,8-dihydroneopterin [cytoplasm] => 7,8-dihydroneopterin [mitochondrion]. dhnpt transport, no gene assigned.
- 7,8-dihydroneopterin [mitochondrion] => 7,8-dihydroneopterin [cytoplasm]. dhnpt transport (reversible), no gene assigned.
- diphosphate [cytoplasm] => diphosphate [peroxisome]. diphosphate transport, no gene assigned.
- ATP + FMN + H+ => diphosphate + FAD in the mitochondrion. FMN adenylyltransferase, encoded by A0A0A8L346_9SACH.
- formate [mitochondrion] => formate [cytoplasm]. formate transport, no gene assigned.
- formate [cytoplasm] => formate [extracellular]. formate transport (reversible), encoded by A0A0A8LBC8_9SACH or A0A0A8L976_9SACH.
- formate [extracellular] => formate [cytoplasm]. formate transport, encoded by A0A0A8LBC8_9SACH or A0A0A8L976_9SACH.
- ATP + D-fructose 1-phosphate => ADP + D-fructose 1,6-bisphosphate + H+ in the cytoplasm. fructose-1-phosphate kinase, no gene assigned.
- GDP [Golgi] => GDP [cytoplasm]. GDP transport, no gene assigned.
- GDP [cytoplasm] => GDP [nucleus]. GDP transport, no gene assigned.
- guanosine [extracellular] => guanosine [cytoplasm]. guanosine transport, no gene assigned.
- ATP + guanosine => ADP + GMP + H+ in the cytoplasm. guanosine kinase, no gene assigned.
- guanosine [cytoplasm] => guanosine [mitochondrion]. guanosine transport, no gene assigned.
- H+ [extracellular] => H+ [cytoplasm]. H+ diffusion, no gene assigned.
- H+ [cytoplasm] => H+ [endoplasmic reticulum]. H+ diffusion, no gene assigned.
- H+ [cytoplasm] => H+ [Golgi]. H+ diffusion, no gene assigned.
- H+ [cytoplasm] => H+ [lipid particle]. H+ diffusion, no gene assigned.
- H+ [cytoplasm] => H+ [nucleus]. H+ diffusion, no gene assigned.
- H+ [cytoplasm] => H+ [peroxisome]. H+ diffusion, no gene assigned.
- H+ [cytoplasm] => H+ [vacuole]. H+ diffusion, no gene assigned.
- hydrogen peroxide [cytoplasm] => hydrogen peroxide [nucleus]. hydrogen peroxide transport, no gene assigned.
- inosine [extracellular] => inosine [cytoplasm]. inosine transport, no gene assigned.
- ATP + inosine => ADP + H+ + IMP in the cytoplasm. insosine kinase, no gene assigned.
- 1-pyrroline-3-hydroxy-5-carboxylic acid + H+ + H2O => L-4-hydroxyglutamic semialdehyde in the mitochondrion. L-1-pyrroline-3-hydroxy-5-carboxylate spontaneous conversion to L-4-hydroxyglutamate semialdehyde, no gene assigned.
- H+ + L-2-amino-3-oxobutanoate => aminoacetone + CO2 in the cytoplasm. L-2-amino-3-oxobutanoate decarboxylation (spontaneous), no gene assigned.
- aminoacetone + H2O + oxygen + 0.00019026 prot_A0A0A8L9V8 => ammonium + hydrogen peroxide + methylglyoxal in the cytoplasm. Aminoacetone:oxygen oxidoreductase(deaminating)(flavin-containing) (No1), encoded by A0A0A8L9V8_9SACH.
- (R)-carnitine [mitochondrion] => (R)-carnitine [cytoplasm]. L-carnitine transport, encoded by A0A0A8L939_9SACH.
- L-isoleucine [mitochondrion] => L-isoleucine [cytoplasm]. L-isoleucine transport, no gene assigned.
- H+ [vacuole] + L-isoleucine [cytoplasm] => H+ [cytoplasm] + L-isoleucine [vacuole]. L-isoleucine transport, encoded by A0A0A8L695_9SACH.
- H+ [cytoplasm] + L-isoleucine [cytoplasm] => H+ [extracellular] + L-isoleucine [extracellular]. L-isoleucine transport (reversible), encoded by A0A0A8L199_9SACH or A0A0A8L8A9_9SACH or A0A0A8L0R6_9SACH or A0A0A8L147_9SACH or A0A0A8L0D3_9SACH.
- H+ [extracellular] + L-isoleucine [extracellular] => H+ [cytoplasm] + L-isoleucine [cytoplasm]. L-isoleucine transport, encoded by A0A0A8L199_9SACH or A0A0A8L8A9_9SACH or A0A0A8L0R6_9SACH or A0A0A8L147_9SACH or A0A0A8L0D3_9SACH.
- NADPH [cytoplasm] => NADPH [endoplasmic reticulum]. NADPH transport, no gene assigned.
- ammonium [cytoplasm] => ammonium [mitochondrion]. NH3 transport, no gene assigned.
- NMN [extracellular] => NMN [cytoplasm]. NMN transport, no gene assigned.
- NMN [cytoplasm] => NMN [nucleus]. NMN transport, no gene assigned.
- NMN [nucleus] => NMN [cytoplasm]. NMN transport (reversible), no gene assigned.
- NMN [cytoplasm] => NMN [peroxisome]. NMN transport, no gene assigned.
- NMN [peroxisome] => NMN [cytoplasm]. NMN transport (reversible), no gene assigned.
- oxygen [cytoplasm] => oxygen [endoplasmic reticulum]. O2 transport, no gene assigned.
- oxygen [cytoplasm] => oxygen [mitochondrion]. O2 transport, no gene assigned.
- oxygen [extracellular] => oxygen [cytoplasm]. O2 transport, no gene assigned.
- oxygen [cytoplasm] => oxygen [peroxisome]. O2 transport, no gene assigned.
- glutathione disulfide [extracellular] => glutathione disulfide [cytoplasm]. oxidized glutathione uniport, encoded by A0A0A8L3T1_9SACH or A0A0A8L579_9SACH.
- phosphate [cytoplasm] => phosphate [vacuole]. phosphate transport, encoded by A0A0A8L1S9_9SACH or A0A0A8L9K6_9SACH.
- diphosphate [cytoplasm] => diphosphate [mitochondrion]. pyrophosphate transport, no gene assigned.
- riboflavin [extracellular] => riboflavin [cytoplasm]. riboflavin transport, encoded by A0A0A8L0S9_9SACH or A0A0A8LC88_9SACH or A0A0A8LBI4_9SACH.
- D-ribose [extracellular] => D-ribose [cytoplasm]. ribose transporter, encoded by A0A0A8L6W6_9SACH.
- H2O + TMP => phosphate + thiamine in the cytoplasm. thiamin phosphatase, encoded by A0A0A8L431_9SACH or A0A0A8L1G5_9SACH or A0A0A8LE06_9SACH.
- ATP + TMP => ADP + TDP in the cytoplasm. thiamine-phosphate kinase, no gene assigned.
- TDP [cytoplasm] => TDP [mitochondrion]. thiamine diphosphate transport, encoded by A0A0A8L6P3_9SACH.
- H2O [cytoplasm] => H2O [endoplasmic reticulum]. water diffusion, encoded by A0A0A8L2P6_9SACH.
- H2O [cytoplasm] => H2O [Golgi]. water diffusion, no gene assigned.
- H2O [cytoplasm] => H2O [mitochondrion]. water diffusion, no gene assigned.
- H2O [cytoplasm] => H2O [nucleus]. water diffusion, no gene assigned.
- H2O [cytoplasm] => H2O [peroxisome]. water diffusion, no gene assigned.
- H2O [cytoplasm] => H2O [vacuole]. water diffusion, no gene assigned.
- xanthosine [extracellular] => xanthosine [cytoplasm]. xanthosine transport, no gene assigned.
- CoA [cytoplasm] => CoA [lipid particle]. coenzyme A: cytoplasm to LP, no gene assigned.
- H+ [cytoplasm] => H+ [mitochondrion]. proton leak, no gene assigned.
- H+ [cytoplasm] => H+ [endoplasmic reticulum membrane]. H+ transport, cytoplasm-ER membrane, no gene assigned.
- H2O [cytoplasm] => H2O [endoplasmic reticulum membrane]. H2O transport, cytoplasm-ER membrane, encoded by A0A0A8L2P6_9SACH.
- CO2 [cytoplasm] => CO2 [endoplasmic reticulum membrane]. CO2 transport, cytoplasm-ER membrane, no gene assigned.
- CoA [cytoplasm] => CoA [endoplasmic reticulum membrane]. coenzyme A transport, cytoplasm-ER membrane, no gene assigned.
- NADPH [cytoplasm] => NADPH [endoplasmic reticulum membrane]. NADPH transport, cytoplasm-ER membrane, no gene assigned.
- oxygen [cytoplasm] => oxygen [endoplasmic reticulum membrane]. O2 transport, cytoplasm-ER membrane, no gene assigned.
- NADH [cytoplasm] => NADH [endoplasmic reticulum membrane]. NADH transport, cytoplasm-ER membrane, no gene assigned.
- NAD [cytoplasm] => NAD [endoplasmic reticulum membrane]. NAD transport, cytoplasm-ER membrane, no gene assigned.
- diphosphate [cytoplasm] => diphosphate [endoplasmic reticulum membrane]. diphosphate transport, cytoplasm-ER membrane, no gene assigned.
- phosphate [cytoplasm] => phosphate [endoplasmic reticulum membrane]. phosphate transport, cytoplasm-ER membrane, no gene assigned.
- CMP [cytoplasm] => CMP [endoplasmic reticulum membrane]. CMP transport, cytoplasm-ER membrane, no gene assigned.
- ATP [cytoplasm] => ATP [endoplasmic reticulum membrane]. ATP transport, cytoplasm-ER membrane, no gene assigned.
- AMP [cytoplasm] => AMP [endoplasmic reticulum membrane]. AMP transport, cytoplasm-ER membrane, no gene assigned.
- NADPH [cytoplasm] => NADPH [lipid particle]. NADPH transport, cytoplasm-lipid particle, no gene assigned.
- ATP [cytoplasm] => ATP [lipid particle]. ATP transport, cytoplasm-lipid particle, no gene assigned.
- AMP [cytoplasm] => AMP [lipid particle]. AMP transport, cytoplasm-lipid particle, no gene assigned.
- diphosphate [cytoplasm] => diphosphate [lipid particle]. diphosphate transport, cytoplasm-lipid particle, no gene assigned.
- H2O [cytoplasm] => H2O [lipid particle]. H2O transport, cytoplasm-lipid particle, no gene assigned.
- ATP [cytoplasm] => ATP [cell envelope]. ATP transport, cytoplasm-cell envelope, no gene assigned.
- ADP [cytoplasm] => ADP [cell envelope]. ADP transport, cytoplasm-cell envelope, no gene assigned.
- H+ [cytoplasm] => H+ [cell envelope]. H+ transport, cytoplasm-cell envelope, no gene assigned.
- H2O [cytoplasm] => H2O [cell envelope]. H2O transport, cytoplasm-cell envelope, encoded by A0A0A8L2P6_9SACH.
- phosphate [cytoplasm] => phosphate [cell envelope]. phosphate transport, cytoplasm-cell envelope, encoded by A0A0A8L2Y2_9SACH or A0A0A8L1S9_9SACH or A0A0A8L9K6_9SACH.
- H2O [cytoplasm] => H2O [vacuolar membrane]. H2O transport, cytoplasm-vacuolar membrane, no gene assigned.
- phosphate [cytoplasm] => phosphate [vacuolar membrane]. phosphate transport, cytoplasm-vacuolar membrane, encoded by A0A0A8L1S9_9SACH or A0A0A8L9K6_9SACH.
- H+ [cytoplasm] => H+ [vacuolar membrane]. H+ transport, cytoplasm-vacuolar membrane, no gene assigned.
- ATP [cytoplasm] => ATP [vacuolar membrane]. ATP transport, cytoplasm-vacuolar membrane, no gene assigned.
- ADP [cytoplasm] => ADP [vacuolar membrane]. ADP transport, cytoplasm-vacuolar membrane, no gene assigned.
- CO2 [cytoplasm] => CO2 [vacuolar membrane]. carbon dioxide transport, cytoplasm-vacuolar membrane, no gene assigned.
- H2O [cytoplasm] => H2O [Golgi membrane]. H2O transport, cytoplasm-Golgi membrane, no gene assigned.
- phosphate [cytoplasm] => phosphate [Golgi membrane]. phosphate transport, cytoplasm-Golgi membrane, no gene assigned.
- H+ [cytoplasm] => H+ [Golgi membrane]. H+ transport, cytoplasm-Golgi membrane, no gene assigned.
- CO2 [cytoplasm] => CO2 [Golgi membrane]. carbon dioxide transport, cytoplasm-Golgi membrane, no gene assigned.
- ATP [cytoplasm] => ATP [Golgi membrane]. ATP transport, cytoplasm-Golgi membrane, no gene assigned.
- ADP [cytoplasm] => ADP [Golgi membrane]. ADP transport, cytoplasm-Golgi membrane, no gene assigned.
- H2O [cytoplasm] => H2O [mitochondrial membrane]. H2O transport, cytoplasm-mitochondrial membrane, no gene assigned.
- CO2 [cytoplasm] => CO2 [mitochondrial membrane]. carbon dioxide transport, cytoplasm-mitochondrial membrane, no gene assigned.
- CoA [mitochondrial membrane] => CoA [cytoplasm]. coenzyme A transport, mitochondrial membrane-cytoplasm, encoded by A0A0A8L7N5_9SACH.
- phosphate [endoplasmic reticulum] => phosphate [endoplasmic reticulum membrane]. phosphate transport, ER-ER membrane, no gene assigned.
- H+ [mitochondrion] => H+ [mitochondrial membrane]. H+ transport, mitochondrion-mitochondrial membrane, no gene assigned.
- CMP [mitochondrion] => CMP [mitochondrial membrane]. CMP transport, mitochondrion-mitochondrial membrane, encoded by A0A0A8L8C0_9SACH.
- phosphate [mitochondrion] => phosphate [mitochondrial membrane]. phosphate transport, mitochondrion-mitochondrial membrane, encoded by A0A0A8LCY4_9SACH.
- diphosphate [mitochondrion] => diphosphate [mitochondrial membrane]. diphosphate transport, mitochondrion-mitochondrial membrane, no gene assigned.
- ATP + H2O => ADP + H+ + phosphate in the cytoplasm. non-growth associated maintenance reaction, no gene assigned.
- phytosphingosine [endoplasmic reticulum] => 0.317513 long-chain base backbone [endoplasmic reticulum] + 0.284483 C18:0 chain [cytoplasm]. phytosphingosine [endoplasmic reticulum] SLIME rxn, no gene assigned. NOTES: pseudo-reaction part of the SLIMEr formalism (PR #112); units in mg/gDWh
- long-chain base backbone [endoplasmic reticulum] => long-chain base backbone [cytoplasm]. long-chain base transport, no gene assigned. NOTES: pseudo-reaction part of the SLIMEr formalism (PR #112); units in mg/gDWh
- 0.00808584 C16:0 chain + 0.0237302 C16:1 chain + 0.00226632 C18:0 chain + 0.00870664 C18:1 chain => lipid chain in the cytoplasm. lipid chain pseudoreaction, no gene assigned. NOTES: pseudo-reaction part of the SLIMEr formalism (PR #112); units in mg/gDWh
- lipid backbone + lipid chain => lipid in the cytoplasm. lipid pseudoreaction - merge, no gene assigned. NOTES: pseudo-reaction part of the SLIMEr formalism (PR #112); units in mg/gDWh
- phytosphingosine 1-phosphate [endoplasmic reticulum] => 0.397493 long-chain base phosphate backbone [endoplasmic reticulum] + 0.284483 C18:0 chain [cytoplasm]. phytosphingosine 1-phosphate [endoplasmic reticulum] SLIME rxn, no gene assigned. NOTES: pseudo-reaction part of the SLIMEr formalism (PR #112); units in mg/gDWh
- long-chain base phosphate backbone [endoplasmic reticulum] => long-chain base phosphate backbone [cytoplasm]. long-chain base phosphate transport, no gene assigned. NOTES: pseudo-reaction part of the SLIMEr formalism (PR #112); units in mg/gDWh
- sphinganine [endoplasmic reticulum] => 0.302521 long-chain base backbone [endoplasmic reticulum] + 0.284483 C18:0 chain [cytoplasm]. sphinganine [endoplasmic reticulum] SLIME rxn, no gene assigned. NOTES: pseudo-reaction part of the SLIMEr formalism (PR #112); units in mg/gDWh
- sphinganine 1-phosphate [endoplasmic reticulum] => 0.380485 long-chain base phosphate backbone [endoplasmic reticulum] + 0.284483 C18:0 chain [cytoplasm]. sphinganine 1-phosphate [endoplasmic reticulum] SLIME rxn, no gene assigned. NOTES: pseudo-reaction part of the SLIMEr formalism (PR #112); units in mg/gDWh
- phosphatidylglycerol (1-16:0, 2-16:1) [mitochondrial membrane] => 0.720965 phosphatidylglycerol backbone [mitochondrial membrane] + 0.256429 C16:0 chain [cytoplasm] + 0.254413 C16:1 chain [cytoplasm]. phosphatidylglycerol (1-16:0, 2-16:1) [mitochondrial membrane] SLIME rxn, no gene assigned. NOTES: pseudo-reaction part of the SLIMEr formalism (PR #112); units in mg/gDWh
- phosphatidylglycerol backbone [mitochondrial membrane] => phosphatidylglycerol backbone [cytoplasm]. phosphatidylglycerol transport, no gene assigned. NOTES: pseudo-reaction part of the SLIMEr formalism (PR #112); units in mg/gDWh
- phosphatidylglycerol (1-16:1, 2-16:1) [mitochondrial membrane] => 0.71895 phosphatidylglycerol backbone [mitochondrial membrane] + 0.508826 C16:1 chain [cytoplasm]. phosphatidylglycerol (1-16:1, 2-16:1) [mitochondrial membrane] SLIME rxn, no gene assigned. NOTES: pseudo-reaction part of the SLIMEr formalism (PR #112); units in mg/gDWh
- phosphatidylglycerol (1-18:0, 2-16:1) [mitochondrial membrane] => 0.749019 phosphatidylglycerol backbone [mitochondrial membrane] + 0.254413 C16:1 chain [cytoplasm] + 0.284483 C18:0 chain [cytoplasm]. phosphatidylglycerol (1-18:0, 2-16:1) [mitochondrial membrane] SLIME rxn, no gene assigned. NOTES: pseudo-reaction part of the SLIMEr formalism (PR #112); units in mg/gDWh
- phosphatidylglycerol (1-18:1, 2-16:1) [mitochondrial membrane] => 0.747003 phosphatidylglycerol backbone [mitochondrial membrane] + 0.254413 C16:1 chain [cytoplasm] + 0.282467 C18:1 chain [cytoplasm]. phosphatidylglycerol (1-18:1, 2-16:1) [mitochondrial membrane] SLIME rxn, no gene assigned. NOTES: pseudo-reaction part of the SLIMEr formalism (PR #112); units in mg/gDWh
- phosphatidylglycerol (1-16:0, 2-18:1) [mitochondrial membrane] => 0.749019 phosphatidylglycerol backbone [mitochondrial membrane] + 0.256429 C16:0 chain [cytoplasm] + 0.282467 C18:1 chain [cytoplasm]. phosphatidylglycerol (1-16:0, 2-18:1) [mitochondrial membrane] SLIME rxn, no gene assigned. NOTES: pseudo-reaction part of the SLIMEr formalism (PR #112); units in mg/gDWh
- phosphatidylglycerol (1-16:1, 2-18:1) [mitochondrial membrane] => 0.747003 phosphatidylglycerol backbone [mitochondrial membrane] + 0.254413 C16:1 chain [cytoplasm] + 0.282467 C18:1 chain [cytoplasm]. phosphatidylglycerol (1-16:1, 2-18:1) [mitochondrial membrane] SLIME rxn, no gene assigned. NOTES: pseudo-reaction part of the SLIMEr formalism (PR #112); units in mg/gDWh
- cardiolipin (1-16:0, 2-16:1, 3-16:0, 4-16:1) [mitochondrial membrane] => 1.35185 cardiolipin backbone [mitochondrial membrane] + 0.512858 C16:0 chain [cytoplasm] + 0.508826 C16:1 chain [cytoplasm]. cardiolipin (1-16:0, 2-16:1, 3-16:0, 4-16:1) [mitochondrial membrane] SLIME rxn, no gene assigned. NOTES: pseudo-reaction part of the SLIMEr formalism (PR #112); units in mg/gDWh